# Carbon metabolism - Burkholderia pseudomallei K96243
KEGG pathway bps01200
Organism: Burkholderia pseudomallei K96243 (Prokaryotes > Bacteria > Betaproteobacteria > Burkholderia)
The steps and any description are KEGG's general ones. This genome's genes are matched to them by orthology.
Class: Pathway map

Carbon metabolism is the most basic aspect of life. This map presents an overall view of central carbon metabolism, where the number of carbons is shown for each compound denoted by a circle, excluding a cofactor (CoA, CoM, THF, or THMPT) that is replaced by an asterisk. The map contains carbon utilization pathways of glycolysis (map00010), pentose phosphate pathway (map00030), and citrate cycle (map00020), and six known carbon fixation pathways (map00710 and map00720) as well as some pathways of methane metabolism (map00680). The six carbon fixation pathways are: (1) reductive pentose phosphate cycle (Calvin cycle) in plants and cyanobacteria that perform oxygenic photosynthesis, (2) reductive citrate cycle in photosynthetic green sulfur bacteria and some chemolithoautotrophs, (3) 3-hydroxypropionate bi-cycle in photosynthetic green nonsulfur bacteria, two variants of 4-hydroxybutyrate pathways in Crenarchaeota called (4) hydroxypropionate-hydroxybutyrate cycle and (5) dicarboxylate-hydroxybutyrate cycle, and (6) reductive acetyl-CoA pathway in methanogenic bacteria.

Pentose phosphate pathway (Pentose phosphate cycle) (module M00004, complete in this genome):
(1) beta-D-Glucose 6-phosphate => D-Glucono-1,5-lactone 6-phosphate. beta-D-Glucose 6-phosphate + NADP+ <=> D-Glucono-1,5-lactone 6-phosphate + NADPH + H+ (R02736, EC 1.1.1.363, 1.1.1.49). Catalysed by glucose-6-phosphate 1-dehydrogenase: zwf (BPSL2612). Alternatively: beta-D-Glucose 6-phosphate + NAD+ <=> D-Glucono-1,5-lactone 6-phosphate + NADH + H+ (R10907, EC 1.1.1.363). Catalysed by glucose-6-phosphate 1-dehydrogenase: zwf.
(2) D-Glucono-1,5-lactone 6-phosphate => 6-Phospho-D-gluconate. D-Glucono-1,5-lactone 6-phosphate + H2O <=> 6-Phospho-D-gluconate (R02035, EC 3.1.1.31). Catalysed by 6-phosphogluconolactonase: pgl (BPSL2613); 6-phosphogluconolactonase: BPSL1108.
(3) 6-Phospho-D-gluconate => D-Ribulose 5-phosphate. 6-Phospho-D-gluconate + NADP+ <=> D-Ribulose 5-phosphate + CO2 + NADPH + H+ (R01528, EC 1.1.1.44). Catalysed by 6-phosphogluconate dehydrogenase: gnd (BPSS1749). Alternatively: 6-Phospho-D-gluconate + NAD+ <=> D-Ribulose 5-phosphate + CO2 + NADH + H+ (R10221, EC 1.1.1.343). Catalysed by 6-phosphogluconate dehydrogenase: gnd.
(4) D-Ribulose 5-phosphate <=> D-Xylulose 5-phosphate (R01529, EC 5.1.3.1). Catalysed by ribulose-phosphate 3-epimerase: BPSL3048.
(5) From the product of step 3: D-Ribulose 5-phosphate <=> D-Ribose 5-phosphate. D-Ribose 5-phosphate <=> D-Ribulose 5-phosphate (R01056, EC 5.3.1.6). Catalysed by ribose 5-phosphate isomerase A: rpiA (BPSL1871); ribose 5-phosphate isomerase B: BPSS0254.
(6) D-Ribose 5-phosphate + D-Xylulose 5-phosphate <=> Sedoheptulose 7-phosphate + D-Glyceraldehyde 3-phosphate. Sedoheptulose 7-phosphate + D-Glyceraldehyde 3-phosphate <=> D-Ribose 5-phosphate + D-Xylulose 5-phosphate (R01641, EC 2.2.1.1). Catalysed by transketolase: BPSL2222, BPSL2223, tktA (BPSL2953).
(7) Sedoheptulose 7-phosphate + D-Glyceraldehyde 3-phosphate <=> D-Erythrose 4-phosphate + D-Fructose 6-phosphate (R08575, EC 2.2.1.2). Catalysed by transaldolase: talB (BPSL1095).
(8) D-Erythrose 4-phosphate + D-Xylulose 5-phosphate <=> D-Fructose 6-phosphate + D-Glyceraldehyde 3-phosphate. D-Fructose 6-phosphate + D-Glyceraldehyde 3-phosphate <=> D-Erythrose 4-phosphate + D-Xylulose 5-phosphate (R01067, EC 2.2.1.1). Catalysed by transketolase: BPSL2222, BPSL2223, tktA.
(9) D-Fructose 6-phosphate <=> alpha-D-Glucose 6-phosphate. alpha-D-Glucose 6-phosphate <=> D-Fructose 6-phosphate (R13199, EC 5.3.1.9). Catalysed by glucose-6-phosphate isomerase: pgi (BPSL1413).
(10) alpha-D-Glucose 6-phosphate <=> beta-D-Glucose 6-phosphate (R02739, EC 5.3.1.9). Catalysed by glucose-6-phosphate isomerase: pgi.

Glycolysis (Embden-Meyerhof pathway), glucose => pyruvate (module M00001, complete in this genome):
(1) alpha-D-Glucose => alpha-D-Glucose 6-phosphate. ATP + alpha-D-Glucose <=> ADP + alpha-D-Glucose 6-phosphate (R01786, EC 2.7.1.2). Catalysed by glucokinase: glk (BPSL2614).
(2) alpha-D-Glucose 6-phosphate <=> D-Fructose 6-phosphate. Reaction R13199 (pgi), as in step 9 of module M00004.
(3) D-Fructose 6-phosphate => D-Fructose 1,6-bisphosphate. ATP + D-Fructose 6-phosphate <=> ADP + D-Fructose 1,6-bisphosphate (R00756, EC 2.7.1.11). Catalysed by 6-phosphofructokinase 2: BPSS1957.
(4) D-Fructose 1,6-bisphosphate <=> Glycerone phosphate + D-Glyceraldehyde 3-phosphate (R01068, EC 4.1.2.13). Catalysed by fructose-bisphosphate aldolase, class II: cbbA (BPSL0798).
(5) Glycerone phosphate <=> D-Glyceraldehyde 3-phosphate. D-Glyceraldehyde 3-phosphate <=> Glycerone phosphate (R01015, EC 5.3.1.1). Catalysed by triosephosphate isomerase (TIM): tpiA (BPSL1209).
(6) D-Glyceraldehyde 3-phosphate <=> 3-Phospho-D-glyceroyl phosphate. D-Glyceraldehyde 3-phosphate + Orthophosphate + NAD+ <=> 3-Phospho-D-glyceroyl phosphate + NADH + H+ (R01061, EC 1.2.1.12). Catalysed by glyceraldehyde 3-phosphate dehydrogenase (phosphorylating): gapA (BPSL2952).
(7) 3-Phospho-D-glyceroyl phosphate <=> 3-Phospho-D-glycerate. ATP + 3-Phospho-D-glycerate <=> ADP + 3-Phospho-D-glyceroyl phosphate (R01512, EC 2.7.2.3). Catalysed by phosphoglycerate kinase: pgk (BPSL0796).
(8) 3-Phospho-D-glycerate <=> 2-Phospho-D-glycerate. 2-Phospho-D-glycerate <=> 3-Phospho-D-glycerate (R01518, EC 5.4.2.11). Catalysed by 2,3-bisphosphoglycerate-dependent phosphoglycerate mutase: gpmA (BPSL0443); 2,3-bisphosphoglycerate-dependent phosphoglycerate mutase: BPSL2902.
(9) 2-Phospho-D-glycerate <=> Phosphoenolpyruvate. 2-Phospho-D-glycerate <=> Phosphoenolpyruvate + H2O (R00658, EC 4.2.1.11). Catalysed by enolase 1/2/3: eno (BPSL2270).
(10) Phosphoenolpyruvate => Pyruvate. ATP + Pyruvate <=> ADP + Phosphoenolpyruvate (R00200, EC 2.7.1.40). Catalysed by pyruvate kinase: pykA (BPSL0797), pyk (BPSS0128).

Citrate cycle (TCA cycle, Krebs cycle) (module M00009, complete in this genome):
(1) Acetyl-CoA + Oxaloacetate <=> Citrate. Citrate + CoA <=> Acetyl-CoA + H2O + Oxaloacetate (R00351, EC 2.3.3.1, 2.3.3.5). Catalysed by citrate synthase: BPSL0890, gltA (BPSS1715); 2-methylcitrate synthase: prpC (BPSS0207).
(2) Citrate => Isocitrate. Citrate <=> cis-Aconitate + H2O (R01325, EC 4.2.1.3). Catalysed by aconitate hydratase: citB (BPSS1726). Then: Isocitrate <=> cis-Aconitate + H2O (R01900, EC 4.2.1.3). Catalysed by aconitate hydratase: citB. Alternatively: Citrate <=> Isocitrate (R01324, EC 4.2.1.3). Catalysed by aconitate hydratase: citB.
(3) Isocitrate => 2-Oxoglutarate. Isocitrate + NADP+ <=> Oxalosuccinate + NADPH + H+ (R01899, EC 1.1.1.42). Catalysed by isocitrate dehydrogenase: icd (BPSL0896). Then: Oxalosuccinate <=> 2-Oxoglutarate + CO2 (R00268, EC 1.1.1.42). Catalysed by isocitrate dehydrogenase: icd. Alternatively: Isocitrate + NADP+ <=> 2-Oxoglutarate + CO2 + NADPH + H+ (R00267, EC 1.1.1.42). Catalysed by isocitrate dehydrogenase: icd.
(4) 2-Oxoglutarate + Enzyme N6-(lipoyl)lysine => [Dihydrolipoyllysine-residue succinyltransferase] S-succinyldihydrolipoyllysine. 2-Oxoglutarate + Thiamin diphosphate <=> 3-Carboxy-1-hydroxypropyl-ThPP + CO2 (R00621, EC 1.2.4.2). Catalysed by 2-oxoglutarate dehydrogenase E1 component: sucA (BPSL1909). Then: 3-Carboxy-1-hydroxypropyl-ThPP + Enzyme N6-(lipoyl)lysine <=> [Dihydrolipoyllysine-residue succinyltransferase] S-succinyldihydrolipoyllysine + Thiamin diphosphate (R03316, EC 1.2.4.2). Catalysed by 2-oxoglutarate dehydrogenase E1 component: sucA. Alternatively: 2-Oxoglutarate + Enzyme N6-(lipoyl)lysine <=> [Dihydrolipoyllysine-residue succinyltransferase] S-succinyldihydrolipoyllysine + CO2 (R01700, EC 1.2.4.2). Catalysed by 2-oxoglutarate dehydrogenase E1 component: sucA.
(5) [Dihydrolipoyllysine-residue succinyltransferase] S-succinyldihydrolipoyllysine => Succinyl-CoA + Enzyme N6-(dihydrolipoyl)lysine. Succinyl-CoA + Enzyme N6-(dihydrolipoyl)lysine <=> CoA + [Dihydrolipoyllysine-residue succinyltransferase] S-succinyldihydrolipoyllysine (R02570, EC 2.3.1.61). Catalysed by 2-oxoglutarate dehydrogenase E2 component (dihydrolipoamide succinyltransferase): sucB (BPSL1908).
(6) Enzyme N6-(dihydrolipoyl)lysine => Enzyme N6-(lipoyl)lysine. Enzyme N6-(dihydrolipoyl)lysine + NAD+ <=> Enzyme N6-(lipoyl)lysine + NADH + H+ (R07618, EC 1.8.1.4). Catalysed by dihydrolipoyl dehydrogenase: odhL (BPSL1907), BPSL2299, lpdV (BPSS2270).
(7) Succinyl-CoA <=> Succinate. ATP + Succinate + CoA <=> ADP + Orthophosphate + Succinyl-CoA (R00405, EC 6.2.1.5). Catalysed by succinyl-CoA synthetase alpha subunit: sucD (BPSL0780); succinyl-CoA synthetase beta subunit: sucC (BPSL0779). Alternatively: Succinyl-CoA + Acetate <=> Acetyl-CoA + Succinate (R10343, EC 2.8.3.18). Catalysed by succinyl-CoA:acetate CoA-transferase: BPSS0514.
(8) Succinate <=> Fumarate. Quinone + Succinate <=> Hydroquinone + Fumarate (R02164, EC 1.3.5.1). Catalysed by succinate dehydrogenase flavoprotein subunit: sdhA (BPSS1718); succinate dehydrogenase iron-sulfur subunit: sdhB (BPSS1717), sdhB (BPSS2262); succinate dehydrogenase cytochrome b subunit: BPSS1720; succinate dehydrogenase membrane anchor subunit: BPSS1719.
(9) Fumarate <=> (S)-Malate. (S)-Malate <=> Fumarate + H2O (R01082, EC 4.2.1.2). Catalysed by fumarate hydratase, class I: BPSS0372; fumarate hydratase, class II: fumC (BPSL2469).
(10) (S)-Malate <=> Oxaloacetate. (S)-Malate + NAD+ <=> Oxaloacetate + NADH + H+ (R00342, EC 1.1.1.37). Catalysed by malate dehydrogenase: mdh (BPSS1722).

Methylcitrate cycle (module M00982, complete in this genome):
(1) Oxaloacetate + Propanoyl-CoA <=> 2-Methylcitrate. 2-Methylcitrate + CoA <=> Propanoyl-CoA + Oxaloacetate + H2O (R00931, EC 2.3.3.5). Catalysed by 2-methylcitrate synthase: prpC.
(2) 2-Methylcitrate => 2-Methyl-trans-aconitate. 2-Methylcitrate <=> 2-Methyl-trans-aconitate + H2O (R11263, EC 4.2.1.117). Catalysed by 2-methylcitrate dehydratase (2-methyl-trans-aconitate forming): acnA (BPSS0208).
(3) 2-Methyl-trans-aconitate <=> (Z)-But-2-ene-1,2,3-tricarboxylate (R11264, EC 5.3.3.-). Catalysed by 2-methylaconitate isomerase: BPSS0209.
* Alternative to steps 2-3: 2-Methylcitrate => (Z)-But-2-ene-1,2,3-tricarboxylate. 2-Methylcitrate <=> (Z)-But-2-ene-1,2,3-tricarboxylate + H2O (R04424, EC 4.2.1.79). Catalysed by 2-methylcitrate dehydratase: prpD (BPSS1725), BPSS2161.
(4) (Z)-But-2-ene-1,2,3-tricarboxylate <=> (2S,3R)-3-Hydroxybutane-1,2,3-tricarboxylate. (2S,3R)-3-Hydroxybutane-1,2,3-tricarboxylate <=> (Z)-But-2-ene-1,2,3-tricarboxylate + H2O (R04425, EC 4.2.1.99). Catalysed by aconitate hydratase A / 2-methylisocitrate dehydratase: citB.
(5) (2S,3R)-3-Hydroxybutane-1,2,3-tricarboxylate <=> Succinate. (2S,3R)-3-Hydroxybutane-1,2,3-tricarboxylate <=> Pyruvate + Succinate (R00409, EC 4.1.3.30). Catalysed by isocitrate/methylisocitrate lyase: aceA (BPSL2188); methylisocitrate lyase: prpB (BPSS0206).
(6) Succinate <=> Fumarate. Reaction R02164 (sdhA, sdhB, BPSS1720, BPSS1719), as in step 8 of module M00009.
(7) Fumarate <=> (S)-Malate. Reaction R01082 (BPSS0372, fumC), as in step 9 of module M00009.
(8) (S)-Malate <=> Oxaloacetate. Reaction R00342 (mdh), as in step 10 of module M00009.

Glyoxylate cycle (module M00012, complete in this genome):
(1) Acetyl-CoA + Oxaloacetate <=> Citrate. Reaction R00351 (BPSL0890, gltA, prpC), as in step 1 of module M00009.
(2) Citrate => cis-Aconitate. Reaction R01325 (citB), as in step 2 of module M00009.
(3) cis-Aconitate => Isocitrate. Reaction R01900 (citB), as in step 2 of module M00009.
(4) Isocitrate => Glyoxylate. Isocitrate <=> Succinate + Glyoxylate (R00479, EC 4.1.3.1). Catalysed by isocitrate/methylisocitrate lyase: aceA.
(5) Acetyl-CoA + Glyoxylate <=> (S)-Malate. (S)-Malate + CoA <=> Acetyl-CoA + H2O + Glyoxylate (R00472, EC 2.3.3.9). Catalysed by malate synthase: aceB (BPSL2192).
(6) (S)-Malate <=> Oxaloacetate. Reaction R00342 (mdh), as in step 10 of module M00009.

Entner-Doudoroff pathway, glucose-6P => glyceraldehyde-3P + pyruvate (module M00008, complete in this genome):
(1) beta-D-Glucose 6-phosphate => D-Glucono-1,5-lactone 6-phosphate. Reaction R02736 (zwf), as in step 1 of module M00004.
(2) D-Glucono-1,5-lactone 6-phosphate => 6-Phospho-D-gluconate. Reaction R02035 (pgl, BPSL1108), as in step 2 of module M00004.
(3) 6-Phospho-D-gluconate => 2-Dehydro-3-deoxy-6-phospho-D-gluconate. 6-Phospho-D-gluconate <=> 2-Dehydro-3-deoxy-6-phospho-D-gluconate + H2O (R02036, EC 4.2.1.12). Catalysed by phosphogluconate dehydratase: edd (BPSL2932).
(4) 2-Dehydro-3-deoxy-6-phospho-D-gluconate <=> D-Glyceraldehyde 3-phosphate + Pyruvate (R05605, EC 4.1.2.14). Catalysed by 2-dehydro-3-deoxyphosphogluconate aldolase / (4S)-4-hydroxy-2-oxoglutarate aldolase: eda (BPSL2931).

Glycine cleavage system (module M00621, complete in this genome):
(1) Glycine + Lipoylprotein <=> [Protein]-S8-aminomethyldihydrolipoyllysine + CO2 (R03425, EC 1.4.4.2). Catalysed by glycine cleavage system P protein (glycine dehydrogenase): gcvP (BPSL3362).
(2) [Protein]-S8-aminomethyldihydrolipoyllysine + Tetrahydrofolate <=> Dihydrolipoylprotein + 5,10-Methylenetetrahydrofolate + Ammonia (R04125, EC 2.1.2.10). Catalysed by glycine cleavage system T protein (aminomethyltransferase): gcvT (BPSL3360).
(3) Dihydrolipoylprotein => Lipoylprotein. Dihydrolipoylprotein + NAD+ <=> Lipoylprotein + NADH + H+ (R03815, EC 1.8.1.4). Catalysed by dihydrolipoyl dehydrogenase: odhL, BPSL2299, lpdV.
(4) From the substrate of step 2: Glycine + Tetrahydrofolate => Ammonia + 5,10-Methylenetetrahydrofolate. Glycine + Tetrahydrofolate + NAD+ <=> 5,10-Methylenetetrahydrofolate + Ammonia + CO2 + NADH + H+ (R01221, EC 1.4.1.27). Catalysed by glycine cleavage system P protein (glycine dehydrogenase): gcvP; dihydrolipoyl dehydrogenase: odhL, BPSL2299, lpdV; glycine cleavage system T protein (aminomethyltransferase): gcvT; glycine cleavage system H protein: gcvH (BPSL3361).

Serine biosynthesis, glycerate-3P => serine (module M00020, complete in this genome):
(1) 3-Phospho-D-glycerate => 3-Phosphonooxypyruvate. 3-Phospho-D-glycerate + NAD+ <=> 3-Phosphonooxypyruvate + NADH + H+ (R01513, EC 1.1.1.95). Catalysed by D-3-phosphoglycerate dehydrogenase / 2-oxoglutarate reductase: BPSL0116, serA (BPSL1250).
(2) 3-Phosphonooxypyruvate => O-Phospho-L-serine. O-Phospho-L-serine + 2-Oxoglutarate <=> 3-Phosphonooxypyruvate + L-Glutamate (R04173, EC 2.6.1.52). Catalysed by phosphoserine aminotransferase: BPSL2219, serC (BPSL2519).
(3) O-Phospho-L-serine => L-Serine. O-Phospho-L-serine + H2O <=> L-Serine + Orthophosphate (R00582, EC 3.1.3.3). Catalysed by phosphoserine phosphatase: BPSL1543.

Cysteine biosynthesis, serine => cysteine (module M00021, complete in this genome):
(1) L-Serine => O-Acetyl-L-serine. L-Serine + Acetyl-CoA <=> O-Acetyl-L-serine + CoA (R00586, EC 2.3.1.30). Catalysed by serine O-acetyltransferase: BPSL2248, BPSS0038, BPSS1344.
(2) O-Acetyl-L-serine + Hydrogen sulfide => L-Cysteine. O-Acetyl-L-serine + Hydrogen sulfide <=> L-Cysteine + Acetate (R00897, EC 2.5.1.47). Catalysed by cysteine synthase: BPSL1716.

Phosphate acetyltransferase-acetate kinase pathway, acetyl-CoA => acetate (module M00579, complete in this genome):
(1) Acetyl-CoA <=> Acetyl phosphate. Acetyl-CoA + Orthophosphate <=> CoA + Acetyl phosphate (R00230, EC 2.3.1.8). Catalysed by phosphate acetyltransferase: BPSS1955.
(2) Acetyl phosphate <=> Acetate. ATP + Acetate <=> ADP + Acetyl phosphate (R00315, EC 2.7.2.1). Catalysed by acetate kinase: BPSS1956.

Reductive pentose phosphate cycle (Calvin cycle) (module M00165, partly present):
(1) CO2 + D-Ribulose 1,5-bisphosphate => 3-Phospho-D-glycerate. Reaction R00024. No gene is listed for this step.
(2) 3-Phospho-D-glycerate <=> 3-Phospho-D-glyceroyl phosphate. Reaction R01512 (pgk), as in step 7 of module M00001.
(3) 3-Phospho-D-glyceroyl phosphate <=> D-Glyceraldehyde 3-phosphate. Reaction R01061 (gapA), as in step 6 of module M00001.
(4) D-Glyceraldehyde 3-phosphate <=> Glycerone phosphate. Reaction R01015 (tpiA), as in step 5 of module M00001.
(5) D-Glyceraldehyde 3-phosphate + Glycerone phosphate <=> D-Fructose 1,6-bisphosphate. Reaction R01068 (cbbA), as in step 4 of module M00001.
(6) D-Fructose 1,6-bisphosphate => D-Fructose 6-phosphate. D-Fructose 1,6-bisphosphate + H2O <=> D-Fructose 6-phosphate + Orthophosphate (R00762, EC 3.1.3.11). Catalysed by fructose-1,6-bisphosphatase I: fbp (BPSL2547).
(7) D-Fructose 6-phosphate + D-Glyceraldehyde 3-phosphate <=> D-Erythrose 4-phosphate + D-Xylulose 5-phosphate. Reaction R01067 (BPSL2222, BPSL2223, tktA), as in step 8 of module M00004.
(8) D-Erythrose 4-phosphate + Glycerone phosphate => Sedoheptulose 1,7-bisphosphate. Sedoheptulose 1,7-bisphosphate <=> Glycerone phosphate + D-Erythrose 4-phosphate (R01829, EC 4.1.2.13). Catalysed by fructose-bisphosphate aldolase, class II: cbbA.
(9) From the product of step 7: D-Erythrose 4-phosphate + D-Fructose 6-phosphate <=> Sedoheptulose 7-phosphate + D-Glyceraldehyde 3-phosphate. Reaction R08575 (talB), as in step 7 of module M00004.
(10) From the product of step 8: Sedoheptulose 1,7-bisphosphate => Sedoheptulose 7-phosphate. Reaction R01845. No gene is listed for this step.
(11) Sedoheptulose 7-phosphate + D-Glyceraldehyde 3-phosphate <=> D-Ribose 5-phosphate + D-Xylulose 5-phosphate. Reaction R01641 (BPSL2222, BPSL2223, tktA), as in step 6 of module M00004.
(12) D-Ribose 5-phosphate <=> D-Ribulose 5-phosphate. Reaction R01056 (rpiA, BPSS0254), as in step 5 of module M00004.
(13) From the product of step 11: D-Xylulose 5-phosphate <=> D-Ribulose 5-phosphate. Reaction R01529 (BPSL3048), as in step 4 of module M00004.
(14) D-Ribulose 5-phosphate => D-Ribulose 1,5-bisphosphate. Reaction R01523. No gene is listed for this step.

C4-dicarboxylic acid cycle, NADP - malic enzyme type (module M00172, partly present):
(1) Phosphoenolpyruvate => Oxaloacetate. Orthophosphate + Oxaloacetate <=> H2O + Phosphoenolpyruvate + CO2 (R00345, EC 4.1.1.31). Catalysed by phosphoenolpyruvate carboxylase: BPSL1013.
(2) Oxaloacetate <=> (S)-Malate. Reaction R00343. No gene is listed for this step.
(3) (S)-Malate <=> Pyruvate + CO2. (S)-Malate + NADP+ <=> Pyruvate + CO2 + NADPH + H+ (R00216, EC 1.1.1.40). Catalysed by malate dehydrogenase (oxaloacetate-decarboxylating)(NADP+): maeB (BPSL2959), BPSL3242.
(4) Pyruvate => Phosphoenolpyruvate. Reaction R00206. No gene is listed for this step.

Further reactions:
* Acetyl-CoA => Malonyl-CoA. ATP + Acetyl-CoA + HCO3- <=> ADP + Orthophosphate + Malonyl-CoA (R00742, EC 6.4.1.2). Catalysed by acetyl-CoA carboxylase, biotin carboxylase subunit: accC (BPSL2984), accC (BPSS0196); acetyl-CoA carboxylase carboxyl transferase subunit alpha: accA (BPSL2241); acetyl-CoA carboxylase carboxyl transferase subunit beta: accD (BPSS1696); acetyl-CoA carboxylase biotin carboxyl carrier protein: accB (BPSL2983).
* 3-Hydroxypropionyl-CoA => Propenoyl-CoA. 3-Hydroxypropionyl-CoA <=> Propenoyl-CoA + H2O (R03045, EC 4.2.1.17). Catalysed by 3-hydroxyacyl-CoA dehydrogenase / enoyl-CoA hydratase / 3-hydroxybutyryl-CoA epimerase: BPSL0063.
* Crotonoyl-CoA <=> (S)-3-Hydroxybutanoyl-CoA. (S)-3-Hydroxybutanoyl-CoA <=> Crotonoyl-CoA + H2O (R03026, EC 4.2.1.17). Catalysed by 3-hydroxyacyl-CoA dehydrogenase / enoyl-CoA hydratase / 3-hydroxybutyryl-CoA epimerase: BPSL0063.
* (S)-3-Hydroxybutanoyl-CoA <=> Acetoacetyl-CoA. (S)-3-Hydroxybutanoyl-CoA + NAD+ <=> Acetoacetyl-CoA + NADH + H+ (R01975, EC 1.1.1.35). Catalysed by 3-hydroxyacyl-CoA dehydrogenase / enoyl-CoA hydratase / 3-hydroxybutyryl-CoA epimerase: BPSL0063; 3-hydroxyacyl-CoA dehydrogenase: BPSL0419, BPSL0649, BPSL1424.
* Acetoacetyl-CoA <=> Acetyl-CoA. 2 Acetyl-CoA <=> CoA + Acetoacetyl-CoA (R00238, EC 2.3.1.16, 2.3.1.9). Catalysed by acetyl-CoA C-acetyltransferase: BPSL0062, BPSL0371, BPSL1426, phbA (BPSL1535), BPSL1540.
* Pyruvate => Phosphoenolpyruvate. ATP + Pyruvate + H2O <=> AMP + Phosphoenolpyruvate + Orthophosphate (R00199, EC 2.7.9.2). Catalysed by pyruvate, water dikinase: ppsA (BPSL2140).
* Acetoacetyl-CoA <=> (R)-3-Hydroxybutanoyl-CoA. (R)-3-Hydroxybutanoyl-CoA + NADP+ <=> Acetoacetyl-CoA + NADPH + H+ (R01977, EC 1.1.1.36). Catalysed by acetoacetyl-CoA reductase: phbB (BPSL1536), phbB (BPSS1916).
* Hydrogen peroxide => Oxygen. 2 Hydrogen peroxide <=> Oxygen + 2 H2O (R00009, EC 1.11.1.6). Catalysed by catalase: BPSL0071, katB (BPSS0993), katE (BPSS2214).
* Glycine => L-Serine. 5,10-Methylenetetrahydrofolate + Glycine + H2O <=> Tetrahydrofolate + L-Serine (R00945, EC 2.1.2.1). Catalysed by glycine hydroxymethyltransferase: glyA (BPSL2758), glyA (BPSS0547).
* Acetate => Acetyl-CoA. ATP + Acetate + CoA <=> AMP + Diphosphate + Acetyl-CoA (R00235, EC 6.2.1.1). Catalysed by acetyl-CoA synthetase: BPSL1380, acoE (BPSS0375), BPSS0618.
* 10-Formyltetrahydrofolate => 5,10-Methenyltetrahydrofolate. 5,10-Methenyltetrahydrofolate + H2O <=> 10-Formyltetrahydrofolate + H+ (R01655, EC 3.5.4.9). Catalysed by methylenetetrahydrofolate dehydrogenase (NADP+) / methenyltetrahydrofolate cyclohydrolase: folD (BPSL2304).
* 5,10-Methenyltetrahydrofolate => 5,10-Methylenetetrahydrofolate. 5,10-Methylenetetrahydrofolate + NADP+ <=> 5,10-Methenyltetrahydrofolate + NADPH (R01220, EC 1.5.1.5). Catalysed by methylenetetrahydrofolate dehydrogenase (NADP+) / methenyltetrahydrofolate cyclohydrolase: folD.
* 5,10-Methylenetetrahydrofolate => 5-Methyltetrahydrofolate. 5-Methyltetrahydrofolate + NAD+ <=> 5,10-Methylenetetrahydrofolate + NADH + H+ (R07168, EC 1.5.1.54). Catalysed by methylenetetrahydrofolate reductase (NADH): metF (BPSL3288).
* 3-Oxopropanoate => Acetyl-CoA. 3-Oxopropanoate + CoA + NAD+ <=> Acetyl-CoA + CO2 + NADH + H+ (R00705, EC 1.2.1.18, 1.2.1.27). Catalysed by malonate-semialdehyde dehydrogenase (acetylating) / methylmalonate-semialdehyde dehydrogenase: msdA (BPSL3420), mmsA (BPSS0619), BPSS0743.
* 3-Oxopropanoate => Acetyl-CoA. 3-Oxopropanoate + CoA + NADP+ <=> Acetyl-CoA + CO2 + NADPH + H+ (R00706, EC 1.2.1.18). Catalysed by malonate-semialdehyde dehydrogenase (acetylating) / methylmalonate-semialdehyde dehydrogenase: msdA, mmsA, BPSS0743.
* 2-Dehydro-3-deoxy-D-gluconate => 2-Dehydro-3-deoxy-6-phospho-D-gluconate. ATP + 2-Dehydro-3-deoxy-D-gluconate <=> ADP + 2-Dehydro-3-deoxy-6-phospho-D-gluconate (R01541, EC 2.7.1.45). Catalysed by 2-dehydro-3-deoxygluconokinase: BPSL1539, BPSL1575.
* Glycerone => Glycerone phosphate. ATP + Glycerone <=> ADP + Glycerone phosphate (R01011, EC 2.7.1.29). Catalysed by triose/dihydroxyacetone kinase / FAD-AMP lyase (cyclizing): BPSL1613.
* D-Ribose 5-phosphate <=> 5-Phospho-alpha-D-ribose 1-diphosphate. ATP + D-Ribose 5-phosphate <=> AMP + 5-Phospho-alpha-D-ribose 1-diphosphate (R01049, EC 2.7.6.1). Catalysed by ribose-phosphate pyrophosphokinase: prs (BPSL0521).
* 2-Oxoglutarate <=> L-Glutamate. L-Glutamate + NADP+ + H2O <=> 2-Oxoglutarate + Ammonia + NADPH + H+ (R00248, EC 1.4.1.3). Catalysed by glutamate dehydrogenase (NAD(P)+): BPSL2925.
* Pyruvate => Acetyl-CoA. Pyruvate + CoA + NAD+ <=> Acetyl-CoA + CO2 + NADH + H+ (R00209, EC 1.2.1.104). Catalysed by pyruvate dehydrogenase E1 component: pdhA (BPSL2301), aceE (BPSS1711); dihydrolipoyl dehydrogenase: odhL, BPSL2299, lpdV; pyruvate dehydrogenase E2 component (dihydrolipoyllysine-residue acetyltransferase): pdhB (BPSL2300).
* Succinate semialdehyde <=> 4-Hydroxybutanoic acid. 4-Hydroxybutanoic acid + NAD+ <=> Succinate semialdehyde + NADH + H+ (R01644, EC 1.1.1.61). Catalysed by 4-hydroxybutyrate dehydrogenase: BPSL2002.
* Crotonoyl-CoA => Butanoyl-CoA. Butanoyl-CoA + NAD+ <=> Crotonoyl-CoA + NADH + H+ (R01171, EC 1.3.1.44). Catalysed by enoyl-[acyl-carrier protein] reductase / trans-2-enoyl-CoA reductase (NAD+): BPSL2019.
* 2-Oxoglutarate => Succinyl-CoA. 2-Oxoglutarate + CoA + NAD+ <=> Succinyl-CoA + CO2 + NADH + H+ (R08549, EC 1.2.1.105). Catalysed by 2-oxoglutarate dehydrogenase E1 component: sucA; dihydrolipoyl dehydrogenase: odhL, BPSL2299, lpdV; 2-oxoglutarate dehydrogenase E2 component (dihydrolipoamide succinyltransferase): sucB.
* alpha-D-Glucose 6-phosphate <=> beta-D-Fructose 6-phosphate (R02740, EC 5.3.1.9). Catalysed by glucose-6-phosphate isomerase: pgi.
* L-Serine => Ammonia + Pyruvate. L-Serine <=> Pyruvate + Ammonia (R00220, EC 4.3.1.17, 4.3.1.19). Catalysed by L-serine dehydratase: sdaA (BPSL3364), sdaB (BPSS1370); threonine dehydratase: ilvA (BPSL0633), BPSL2102, BPSS1279.
* Ammonia => Carbamoyl phosphate. ATP + Ammonia + HCO3- <=> ADP + Carbamoyl phosphate + H2O (R00150, EC 2.7.2.2). Catalysed by carbamate kinase: arcC (BPSL1745).
* Formate => CO2. Formate + NAD+ <=> H+ + CO2 + NADH (R00519, EC 1.17.1.9). Catalysed by formate dehydrogenase major subunit: fdsA (BPSL2530), fdoG (BPSS1667); formate dehydrogenase iron-sulfur subunit: fdsB (BPSL2529), fdoH (BPSS1666); formate dehydrogenase subunit delta: fdsD (BPSL2531); formate dehydrogenase subunit gamma: fdsG (BPSL2528), fdoI (BPSS1665).
* D-Gluconic acid => 6-Phospho-D-gluconate. ATP + D-Gluconic acid <=> ADP + 6-Phospho-D-gluconate (R01737, EC 2.7.1.12). Catalysed by gluconokinase: BPSL2929.
* Formaldehyde => Formate. S-Formylglutathione + H2O <=> Formate + Glutathione (R00527, EC 3.1.2.12). Catalysed by S-formylglutathione hydrolase: fghA (BPSL0821).
* Formaldehyde => Formate. Formaldehyde + NAD+ + H2O <=> Formate + NADH + H+ (R00604, EC 1.2.1.46). Catalysed by glutathione-independent formaldehyde dehydrogenase: fdhA (BPSS0545).
* Formaldehyde => Formate. S-(Hydroxymethyl)glutathione + NAD+ <=> S-Formylglutathione + NADH + H+ (R06983, EC 1.1.1.284). Catalysed by S-(hydroxymethyl)glutathione dehydrogenase / alcohol dehydrogenase: flhA (BPSL0820).
* D-Glucono-1,5-lactone => D-Gluconic acid. D-Glucono-1,5-lactone + H2O <=> D-Gluconic acid (R01519, EC 3.1.1.17). Catalysed by gluconolactonase: BPSS0035.

Modules complete in this genome:
* Serine biosynthesis, glycerate-3P => serine (M00020)
* Cysteine biosynthesis, serine => cysteine (M00021)
* Citrate cycle, first carbon oxidation, oxaloacetate => 2-oxoglutarate (M00010)
* Citrate cycle, second carbon oxidation, 2-oxoglutarate => oxaloacetate (M00011)
* Glyoxylate cycle (M00012)
* Glycolysis, core module involving three-carbon compounds (M00002)
* Pentose phosphate pathway (Pentose phosphate cycle) (M00004)
* PRPP biosynthesis, ribose-5P => PRPP (M00005)
* Pentose phosphate pathway, oxidative phase, glucose-6P => ribulose-5P (M00006)
* Glycolysis (Embden-Meyerhof pathway), glucose => pyruvate (M00001)
* Pentose phosphate pathway, non-oxidative phase, fructose-6P => ribose-5P (M00007)
* Entner-Doudoroff pathway, glucose-6P => glyceraldehyde-3P + pyruvate (M00008)
* Citrate cycle (TCA cycle, Krebs cycle) (M00009)
* Glycine cleavage system (M00621)
* Phosphate acetyltransferase-acetate kinase pathway, acetyl-CoA => acetate (M00579)
* CAM (Crassulacean acid metabolism), dark (M00168)
* Pyruvate oxidation, pyruvate => acetyl-CoA (M00307)
* Methylcitrate cycle (M00982)
